AGORA2 Escherichia coli 201600 1: Transport, periplasmatic (part 3 of 6)
Organism: Escherichia coli 201600 1
1155 reactions.

reaction | equation | compartment | EC | gene rule | PMID
Crotonobetaine transport, periplasmatic | crotonobetaine [cytosol] -> crotonobetaine [periplasm] | several | - | - | -
Cu2+ diffusion extracellular to periplasm | Cu2+ [extracellular space] <-> Cu2+ [periplasm] | several | - | - | -
Copper transport via ABC system, periplasmatic | ATP [cytosol] + Cu2+ [periplasm] + H2O [cytosol] -> ADP [cytosol] + Cu2+ [cytosol] + H+ [cytosol] + phosphate [cytosol] | several | - | - | -
Copper export via ATPase, periplasmatic | ATP [cytosol] + Cu2+ [cytosol] + H2O [cytosol] -> ADP [cytosol] + Cu2+ [periplasm] + H+ [cytosol] + phosphate [cytosol] | several | - | - | -
cerivastatin-M1-glucuronide diffusion extracellular to periplasm | cerivastatin-M1-glucuronide [extracellular space] <-> cerivastatin-M1-glucuronide [periplasm] | several | - | - | -
Glucuronate transport in via proton symport cerivastatin-M1-glucuronide, periplasmatic | cerivastatin-M1-glucuronide [periplasm] + H+ [periplasm] -> cerivastatin-M1-glucuronide [cytosol] + H+ [cytosol] | several | - | - | -
cerivastatin-M23-glucuronide diffusion extracellular to periplasm | cerivastatin-M23-glucuronide [extracellular space] <-> cerivastatin-M23-glucuronide [periplasm] | several | - | - | -
Glucuronate transport in via proton symport cerivastatin-M23-glucuronide, periplasmatic | cerivastatin-M23-glucuronide [periplasm] + H+ [periplasm] -> cerivastatin-M23-glucuronide [cytosol] + H+ [cytosol] | several | - | - | -
Cyanate diffusion extracellular to periplasm | Cyanate [extracellular space] <-> Cyanate [periplasm] | several | - | - | -
Cyanate transport via proton symport, periplasmatic | Cyanate [periplasm] + H+ [periplasm] -> Cyanate [cytosol] + H+ [cytosol] | several | - | - | -
Cytidine diffusion extracellular to periplasm | Cytidine [extracellular space] <-> Cytidine [periplasm] | several | - | - | -
cytidine transport in via proton symport, periplasmatic | Cytidine [periplasm] + H+ [periplasm] -> Cytidine [cytosol] + H+ [cytosol] | several | - | - | -
Cytidine Transport in via Sodium Symport, periplasmatic | Cytidine [periplasm] + Sodium [periplasm] -> Cytidine [cytosol] + Sodium [cytosol] | several | - | - | -
Clonazepam diffusion extracellular to periplasm | Clonazepam [extracellular space] <-> Clonazepam [periplasm] | several | - | - | -
Deaminated Amiodarone Glucuronide (M14) diffusion extracellular to periplasm | Deaminated Amiodarone Glucuronide (M14) [extracellular space] <-> Deaminated Amiodarone Glucuronide (M14) [periplasm] | several | - | - | -
Glucuronate transport in via proton symport Deaminated Amiodarone Glucuronide (M14), periplasmatic | Deaminated Amiodarone Glucuronide (M14) [periplasm] + H+ [periplasm] -> Deaminated Amiodarone Glucuronide (M14) [cytosol] + H+ [cytosol] | several | - | - | -
beta-glucuronidase reaction product export Deaminated Amiodarone (M5), periplasmatic | Deaminated Amiodarone (M5) [cytosol] -> Deaminated Amiodarone (M5) [periplasm] | several | - | - | -
Deaminated Amiodarone (M5) diffusion extracellular to periplasm | Deaminated Amiodarone (M5) [extracellular space] <-> Deaminated Amiodarone (M5) [periplasm] | several | - | - | -
2-deoxyadenosine diffusion extracellular to periplasm | 2-deoxyadenosine [extracellular space] <-> 2-deoxyadenosine [periplasm] | several | - | - | -
deoxyadenosine transport in via proton symport reversible, periplasmatic | 2-deoxyadenosine [periplasm] + H+ [periplasm] <-> 2-deoxyadenosine [cytosol] + H+ [cytosol] | several | - | - | -
Diclofenac Acyl Glucuronide diffusion extracellular to periplasm | Diclofenac Acyl Glucuronide [extracellular space] <-> Diclofenac Acyl Glucuronide [periplasm] | several | - | - | -
Glucuronate transport in via proton symport Diclofenac Acyl Glucuronide, periplasmatic | Diclofenac Acyl Glucuronide [periplasm] + H+ [periplasm] -> Diclofenac Acyl Glucuronide [cytosol] + H+ [cytosol] | several | - | - | -
beta-glucuronidase reaction product export Diclofenac, periplasmatic | Diclofenac [cytosol] -> Diclofenac [periplasm] | several | - | - | -
Diclofenac diffusion extracellular to periplasm | Diclofenac [extracellular space] <-> Diclofenac [periplasm] | several | - | - | -
deoxycholic acid diffusion extracellular to periplasm | deoxycholic acid [extracellular space] <-> deoxycholic acid [periplasm] | several | - | - | -
Deoxycytidine diffusion extracellular to periplasm | Deoxycytidine [extracellular space] <-> Deoxycytidine [periplasm] | several | - | - | -
deoxycytidine transport in via proton symport reversible, periplasmatic | Deoxycytidine [periplasm] + H+ [periplasm] <-> Deoxycytidine [cytosol] + H+ [cytosol] | several | - | - | -
Di-N-Desethylamiodarone Glucuronide Conjugate (DDEA_Glc)  diffusion extracellular to periplasm | Di-N-Desethylamiodarone Glucuronide Conjugate (DDEA_Glc) [extracellular space] <-> Di-N-Desethylamiodarone Glucuronide Conjugate (DDEA_Glc) [periplasm] | several | - | - | -
Glucuronate transport in via proton symport Di-N-Desethylamiodarone Glucuronide Conjugate (DDEA_Glc), periplasmatic | Di-N-Desethylamiodarone Glucuronide Conjugate (DDEA_Glc) [periplasm] + H+ [periplasm] -> Di-N-Desethylamiodarone Glucuronide Conjugate (DDEA_Glc) [cytosol] + H+ [cytosol] | several | - | - | -
beta-glucuronidase reaction product export Di-N-Desethylamiodarone (DDEA), periplasmatic | Di-N-Desethylamiodarone (DDEA) [cytosol] -> Di-N-Desethylamiodarone (DDEA) [periplasm] | several | - | - | -
Di-N-Desethylamiodarone (DDEA)  diffusion extracellular to periplasm | Di-N-Desethylamiodarone (DDEA) [extracellular space] <-> Di-N-Desethylamiodarone (DDEA) [periplasm] | several | - | - | -
Desmethylastemozole Glucuronide diffusion extracellular to periplasm | Desmethylastemozole Glucuronide [extracellular space] <-> Desmethylastemozole Glucuronide [periplasm] | several | - | - | -
Glucuronate transport in via proton symport Desmethylastemozole Glucuronide, periplasmatic | Desmethylastemozole Glucuronide [periplasm] + H+ [periplasm] -> Desmethylastemozole Glucuronide [cytosol] + H+ [cytosol] | several | - | - | -
beta-glucuronidase reaction product export Desmethylastemizole, periplasmatic | Desmethylastemizole [cytosol] -> Desmethylastemizole [periplasm] | several | - | - | -
Desmethylastemizole diffusion extracellular to periplasm | Desmethylastemizole [extracellular space] <-> Desmethylastemizole [periplasm] | several | - | - | -
Gemcitabine diffusion extracellular to periplasm | Gemcitabine [extracellular space] <-> Gemcitabine [periplasm] | several | - | - | -
Cytidine Deaminase (Gemcitabine), periplasmatic | Gemcitabine + H2O + H+ -> 2,2-Difluorodeoxyuridine + Ammonium | periplasm | - | - | -
2,2-Difluorodeoxyuridine diffusion extracellular to periplasm | 2,2-Difluorodeoxyuridine [extracellular space] <-> 2,2-Difluorodeoxyuridine [periplasm] | several | - | - | -
glycochenodeoxycholate diffusion extracellular to periplasm | glycochenodeoxycholate [extracellular space] <-> glycochenodeoxycholate [periplasm] | several | - | - | -
Deoxyguanosine diffusion extracellular to periplasm | Deoxyguanosine [extracellular space] <-> Deoxyguanosine [periplasm] | several | - | - | -
deoxyguanosine transport in via proton symport, periplasmatic | Deoxyguanosine [periplasm] + H+ [periplasm] -> Deoxyguanosine [cytosol] + H+ [cytosol] | several | - | - | -
2,3-dihydroxicinnamic acid diffusion extracellular to periplasm | 2,3-dihydroxicinnamic acid [extracellular space] <-> 2,3-dihydroxicinnamic acid [periplasm] | several | - | - | -
2,3-dihydroxicinnamic acid transport in via proton symport reversible, periplasmatic | 2,3-dihydroxicinnamic acid [periplasm] + H+ [periplasm] <-> 2,3-dihydroxicinnamic acid [cytosol] + H+ [cytosol] | several | - | - | -
3-(2,3-Dihydroxyphenyl)propanoate diffusion extracellular to periplasm | 3-(2,3-Dihydroxyphenyl)propanoate [extracellular space] <-> 3-(2,3-Dihydroxyphenyl)propanoate [periplasm] | several | - | - | -
3-(2,3-Dihydroxyphenyl)propanoate transport in via proton symport reversible, periplasmatic | 3-(2,3-Dihydroxyphenyl)propanoate [periplasm] + H+ [periplasm] <-> 3-(2,3-Dihydroxyphenyl)propanoate [cytosol] + H+ [cytosol] | several | - | - | -
Digoxin 16-Glucuronide diffusion extracellular to periplasm | Digoxin 16-Glucuronide [extracellular space] <-> Digoxin 16-Glucuronide [periplasm] | several | - | - | -
Glucuronate transport in via proton symport Digoxin 16-Glucuronide, periplasmatic | Digoxin 16-Glucuronide [periplasm] + H+ [periplasm] -> Digoxin 16-Glucuronide [cytosol] + H+ [cytosol] | several | - | - | -
beta-glucuronidase reaction product export Digoxin, periplasmatic | Digoxin [cytosol] -> Digoxin [periplasm] | several | - | - | -
Digoxin diffusion extracellular to periplasm | Digoxin [extracellular space] <-> Digoxin [periplasm] | several | - | - | -
Deoxyinosine diffusion extracellular to periplasm | Deoxyinosine [extracellular space] <-> Deoxyinosine [periplasm] | several | - | - | -
deoxyinosine transport in via proton symport, periplasmatic | Deoxyinosine [periplasm] + H+ [periplasm] -> Deoxyinosine [cytosol] + H+ [cytosol] | several | - | - | -
Deleobuvir Glucuronide diffusion extracellular to periplasm | Deleobuvir Glucuronide [extracellular space] <-> Deleobuvir Glucuronide [periplasm] | several | - | - | -
Glucuronate transport in via proton symport Deleobuvir Glucuronide, periplasmatic | Deleobuvir Glucuronide [periplasm] + H+ [periplasm] -> Deleobuvir Glucuronide [cytosol] + H+ [cytosol] | several | - | - | -
beta-glucuronidase reaction product export Deleobuvir, periplasmatic | Deleobuvir [cytosol] -> Deleobuvir [periplasm] | several | - | - | -
Deleobuvir diffusion extracellular to periplasm | Deleobuvir [extracellular space] <-> Deleobuvir [periplasm] | several | - | - | -
Dimethylamine diffusion extracellular to periplasm | Dimethylamine [extracellular space] <-> Dimethylamine [periplasm] | several | - | - | -
Dimethylamine transport via proton symport, reversible, periplasmatic | Dimethylamine [periplasm] + H+ [periplasm] <-> Dimethylamine [cytosol] + H+ [cytosol] | several | - | - | -
Dimethyl sulfoxide diffusion extracellular to periplasm | Dimethyl sulfoxide [extracellular space] <-> Dimethyl sulfoxide [periplasm] | several | - | - | -
Dimethyl sulfide diffusion extracellular to periplasm | Dimethyl sulfide [extracellular space] <-> Dimethyl sulfide [periplasm] | several | - | - | -
beta-glucuronidase reaction product export 5-O-Desmethyl Donepezil, periplasmatic | 5-O-Desmethyl Donepezil [cytosol] -> 5-O-Desmethyl Donepezil [periplasm] | several | - | - | -
5-O-Desmethyl Donepezil diffusion extracellular to periplasm | 5-O-Desmethyl Donepezil [extracellular space] <-> 5-O-Desmethyl Donepezil [periplasm] | several | - | - | -
beta-glucuronidase reaction product export 6-O-Desmethyldonepezil, periplasmatic | 6-O-Desmethyldonepezil [cytosol] -> 6-O-Desmethyldonepezil [periplasm] | several | - | - | -
6-O-Desmethyldonepezil diffusion extracellular to periplasm | 6-O-Desmethyldonepezil [extracellular space] <-> 6-O-Desmethyldonepezil [periplasm] | several | - | - | -
Donepezil Metabolite M11 diffusion extracellular to periplasm | Donepezil Metabolite M11 [extracellular space] <-> Donepezil Metabolite M11 [periplasm] | several | - | - | -
Glucuronate transport in via proton symport Donepezil Metabolite M11, periplasmatic | Donepezil Metabolite M11 [periplasm] + H+ [periplasm] -> Donepezil Metabolite M11 [cytosol] + H+ [cytosol] | several | - | - | -
Donepezil Metabolite M12 diffusion extracellular to periplasm | Donepezil Metabolite M12 [extracellular space] <-> Donepezil Metabolite M12 [periplasm] | several | - | - | -
Glucuronate transport in via proton symport Donepezil Metabolite M12, periplasmatic | Donepezil Metabolite M12 [periplasm] + H+ [periplasm] -> Donepezil Metabolite M12 [cytosol] + H+ [cytosol] | several | - | - | -
Donepezil Metabolite M13 diffusion extracellular to periplasm | Donepezil Metabolite M13 [extracellular space] <-> Donepezil Metabolite M13 [periplasm] | several | - | - | -
Glucuronate transport in via proton symport Donepezil Metabolite M13, periplasmatic | Donepezil Metabolite M13 [periplasm] + H+ [periplasm] -> Donepezil Metabolite M13 [cytosol] + H+ [cytosol] | several | - | - | -
Donepezil Metabolite M14 diffusion extracellular to periplasm | Donepezil Metabolite M14 [extracellular space] <-> Donepezil Metabolite M14 [periplasm] | several | - | - | -
Glucuronate transport in via proton symport Donepezil Metabolite M14, periplasmatic | Donepezil Metabolite M14 [periplasm] + H+ [periplasm] -> Donepezil Metabolite M14 [cytosol] + H+ [cytosol] | several | - | - | -
beta-glucuronidase reaction product export Donepezil Metabolite M9, periplasmatic | Donepezil Metabolite M9 [cytosol] -> Donepezil Metabolite M9 [periplasm] | several | - | - | -
Donepezil Metabolite M9 diffusion extracellular to periplasm | Donepezil Metabolite M9 [extracellular space] <-> Donepezil Metabolite M9 [periplasm] | several | - | - | -
Etravarine Dihydroxylated Glucuronide diffusion extracellular to periplasm | Etravarine Dihydroxylated Glucuronide [extracellular space] <-> Etravarine Dihydroxylated Glucuronide [periplasm] | several | - | - | -
Glucuronate transport in via proton symport Etravarine Dihydroxylated Glucuronide, periplasmatic | Etravarine Dihydroxylated Glucuronide [periplasm] + H+ [periplasm] -> Etravarine Dihydroxylated Glucuronide [cytosol] + H+ [cytosol] | several | - | - | -
beta-glucuronidase reaction product export Etravarine Dihydroxylated (M4  M5  M6), periplasmatic | Etravarine Dihydroxylated (M4, M5, M6) [cytosol] -> Etravarine Dihydroxylated (M4, M5, M6) [periplasm] | several | - | - | -
Etravarine Dihydroxylated (M4, M5, M6) diffusion extracellular to periplasm | Etravarine Dihydroxylated (M4, M5, M6) [extracellular space] <-> Etravarine Dihydroxylated (M4, M5, M6) [periplasm] | several | - | - | -
Dihydroxyvoriconazole Glucuronide diffusion extracellular to periplasm | Dihydroxyvoriconazole Glucuronide [extracellular space] <-> Dihydroxyvoriconazole Glucuronide [periplasm] | several | - | - | -
Glucuronate transport in via proton symport Dihydroxyvoriconazole Glucuronide, periplasmatic | Dihydroxyvoriconazole Glucuronide [periplasm] + H+ [periplasm] -> Dihydroxyvoriconazole Glucuronide [cytosol] + H+ [cytosol] | several | - | - | -
beta-glucuronidase reaction product export Dihydroxyvoriconazole, periplasmatic | Dihydroxyvoriconazole [cytosol] -> Dihydroxyvoriconazole [periplasm] | several | - | - | -
Dihydroxyvoriconazole diffusion extracellular to periplasm | Dihydroxyvoriconazole [extracellular space] <-> Dihydroxyvoriconazole [periplasm] | several | - | - | -
2-deoxy-D-ribose diffusion extracellular to periplasm | 2-deoxy-D-ribose [extracellular space] <-> 2-deoxy-D-ribose [periplasm] | several | - | - | -
Deoxyribose transport via ABC system, periplasmatic | ATP [cytosol] + 2-deoxy-D-ribose [periplasm] + H2O [cytosol] -> ADP [cytosol] + 2-deoxy-D-ribose [cytosol] + H+ [cytosol] + phosphate [cytosol] | several | - | - | -
Deoxyuridine diffusion extracellular to periplasm | Deoxyuridine [extracellular space] <-> Deoxyuridine [periplasm] | several | - | - | -
deoxyuridine transport in via proton symport, periplasmatic | Deoxyuridine [periplasm] + H+ [periplasm] -> Deoxyuridine [cytosol] + H+ [cytosol] | several | - | - | -
Dextrorphan O-Glucuronide diffusion extracellular to periplasm | Dextrorphan O-Glucuronide [extracellular space] <-> Dextrorphan O-Glucuronide [periplasm] | several | - | - | -
Glucuronate transport in via proton symport Dextrorphan O-Glucuronide, periplasmatic | Dextrorphan O-Glucuronide [periplasm] + H+ [periplasm] -> Dextrorphan O-Glucuronide [cytosol] + H+ [cytosol] | several | - | - | -
beta-glucuronidase reaction product export Dextrorphan, periplasmatic | Dextrorphan [cytosol] -> Dextrorphan [periplasm] | several | - | - | -
Dextrorphan diffusion extracellular to periplasm | Dextrorphan [extracellular space] <-> Dextrorphan [periplasm] | several | - | - | -
Efavirenz Glucuronide diffusion extracellular to periplasm | Efavirenz Glucuronide [extracellular space] <-> Efavirenz Glucuronide [periplasm] | several | - | - | -
Glucuronate transport in via proton symport Efavirenz Glucuronide, periplasmatic | Efavirenz Glucuronide [periplasm] + H+ [periplasm] -> Efavirenz Glucuronide [cytosol] + H+ [cytosol] | several | - | - | -
beta-glucuronidase reaction product export Efavirenz, periplasmatic | Efavirenz [cytosol] -> Efavirenz [periplasm] | several | - | - | -
Efavirenz diffusion extracellular to periplasm | Efavirenz [extracellular space] <-> Efavirenz [periplasm] | several | - | - | -
Eltrombopag Glucuronide (M2) diffusion extracellular to periplasm | Eltrombopag Glucuronide (M2) [extracellular space] <-> Eltrombopag Glucuronide (M2) [periplasm] | several | - | - | -
Glucuronate transport in via proton symport Eltrombopag Glucuronide (M2), periplasmatic | Eltrombopag Glucuronide (M2) [periplasm] + H+ [periplasm] -> Eltrombopag Glucuronide (M2) [cytosol] + H+ [cytosol] | several | - | - | -
Eltrombopag M3 (Glucuronide Conjugate) diffusion extracellular to periplasm | Eltrombopag M3 (Glucuronide Conjugate) [extracellular space] <-> Eltrombopag M3 (Glucuronide Conjugate) [periplasm] | several | - | - | -
Glucuronate transport in via proton symport Eltrombopag M3 (Glucuronide Conjugate), periplasmatic | Eltrombopag M3 (Glucuronide Conjugate) [periplasm] + H+ [periplasm] -> Eltrombopag M3 (Glucuronide Conjugate) [cytosol] + H+ [cytosol] | several | - | - | -
Eltrombopag M4 (Glucuronide Conjugate) diffusion extracellular to periplasm | Eltrombopag M4 (Glucuronide Conjugate) [extracellular space] <-> Eltrombopag M4 (Glucuronide Conjugate) [periplasm] | several | - | - | -
Glucuronate transport in via proton symport Eltrombopag M4 (Glucuronide Conjugate), periplasmatic | Eltrombopag M4 (Glucuronide Conjugate) [periplasm] + H+ [periplasm] -> Eltrombopag M4 (Glucuronide Conjugate) [cytosol] + H+ [cytosol] | several | - | - | -
beta-glucuronidase reaction product export Eltrombopag, periplasmatic | Eltrombopag [cytosol] -> Eltrombopag [periplasm] | several | - | - | -
Eltrombopag diffusion extracellular to periplasm | Eltrombopag [extracellular space] <-> Eltrombopag [periplasm] | several | - | - | -
17beta-estradiol 3-glucosiduronic acid diffusion extracellular to periplasm | 17beta-estradiol 3-glucosiduronic acid [extracellular space] <-> 17beta-estradiol 3-glucosiduronic acid [periplasm] | several | - | - | -
Glucuronate transport in via proton symport estradiol-17-glucuronide, periplasmatic | 17beta-estradiol 3-glucosiduronic acid [periplasm] + H+ [periplasm] -> 17beta-estradiol 3-glucosiduronic acid [cytosol] + H+ [cytosol] | several | - | - | -
beta-glucuronidase reaction product export estradiol, periplasmatic | Estradiol c [cytosol] -> Estradiol c [periplasm] | several | - | - | -
estradiol diffusion extracellular to periplasm | Estradiol c [extracellular space] <-> Estradiol c [periplasm] | several | - | - | -
16-Glucuronide-estriol diffusion extracellular to periplasm | 16-Glucuronide-estriol [extracellular space] <-> 16-Glucuronide-estriol [periplasm] | several | - | - | -
Glucuronate transport in via proton symport estriol-16-glucuronide, periplasmatic | 16-Glucuronide-estriol [periplasm] + H+ [periplasm] -> 16-Glucuronide-estriol [cytosol] + H+ [cytosol] | several | - | - | -
beta-glucuronidase reaction product export estriol, periplasmatic | Estriol c [cytosol] -> Estriol c [periplasm] | several | - | - | -
estriol diffusion extracellular to periplasm | Estriol c [extracellular space] <-> Estriol c [periplasm] | several | - | - | -
estrone 3-glucosiduronic acid diffusion extracellular to periplasm | estrone 3-glucosiduronic acid [extracellular space] <-> estrone 3-glucosiduronic acid [periplasm] | several | - | - | -
Glucuronate transport in via proton symport Estrone-3-glucuronide, periplasmatic | estrone 3-glucosiduronic acid [periplasm] + H+ [periplasm] -> estrone 3-glucosiduronic acid [cytosol] + H+ [cytosol] | several | - | - | -
estrone diffusion extracellular to periplasm | Estrone cytosol [extracellular space] <-> Estrone cytosol [periplasm] | several | - | - | -
beta-glucuronidase reaction product export estrone, periplasmatic | Estrone cytosol [cytosol] -> Estrone cytosol [periplasm] | several | - | - | -
etha[c] diffusion extracellular to periplasm | Ethanolamine [extracellular space] <-> Ethanolamine [periplasm] | several | - | - | -
Ethanolamine transport in via proton symport, periplasmatic | Ethanolamine [periplasm] + H+ [periplasm] -> Ethanolamine [cytosol] + H+ [cytosol] | several | - | - | -
ethanesulfonate diffusion extracellular to periplasm | ethanesulfonate [extracellular space] <-> ethanesulfonate [periplasm] | several | - | - | -
ethanesulfonate transport via ABC system, periplasmatic | ATP [cytosol] + ethanesulfonate [periplasm] + H2O [cytosol] -> ADP [cytosol] + ethanesulfonate [cytosol] + H+ [cytosol] + phosphate [cytosol] | several | - | - | -
ethanol diffusion extracellular to periplasm | Ethanol [extracellular space] <-> Ethanol [periplasm] | several | - | - | -
ethanol reversible transport via proton symport, periplasmatic | Ethanol [periplasm] + H+ [periplasm] <-> Ethanol [cytosol] + H+ [cytosol] | several | - | - | -
Ezetimibe Glucuronide diffusion extracellular to periplasm | Ezetimibe Glucuronide [extracellular space] <-> Ezetimibe Glucuronide [periplasm] | several | - | - | -
Glucuronate transport in via proton symport Ezetimibe Glucuronide, periplasmatic | Ezetimibe Glucuronide [periplasm] + H+ [periplasm] -> Ezetimibe Glucuronide [cytosol] + H+ [cytosol] | several | - | - | -
beta-glucuronidase reaction product export Ezetimibe, periplasmatic | Ezetimibe [cytosol] -> Ezetimibe [periplasm] | several | - | - | -
Ezetimibe diffusion extracellular to periplasm | Ezetimibe [extracellular space] <-> Ezetimibe [periplasm] | several | - | - | -
formaldehyde diffusion extracellular to periplasm | formaldehyde [extracellular space] <-> formaldehyde [periplasm] | several | - | - | -
Free Diffusion, periplasmatic | formaldehyde [periplasm] <-> formaldehyde [cytosol] | several | - | - | -
5-Fluorocytosine diffusion extracellular to periplasm | 5-Fluorocytosine [extracellular space] <-> 5-Fluorocytosine [periplasm] | several | - | - | -
5-fluorocytosine transport via Faciliated Diffusion, periplasmatic | 5-Fluorocytosine [periplasm] <-> 5-Fluorocytosine [cytosol] | several | - | - | -
Fe2+ diffusion extracellular to periplasm | Fe2+ [extracellular space] <-> Fe2+ [periplasm] | several | - | - | -
iron (II) transport via ABC system, periplasmatic | ATP [cytosol] + Fe2+ [periplasm] + H2O [cytosol] -> ADP [cytosol] + Fe2+ [cytosol] + H+ [cytosol] + phosphate [cytosol] | several | - | - | -
Fe3+ diffusion extracellular to periplasm | Fe3+ [extracellular space] <-> Fe3+ [periplasm] | several | - | - | -
iron (III) transport via ABC system, periplasmatic | ATP [cytosol] + Fe3+ [periplasm] + H2O [cytosol] -> ADP [cytosol] + Fe3+ [cytosol] + H+ [cytosol] + phosphate [cytosol] | several | 3.6.3.30 | - | -
iron III transport, periplasmatic | Fe3+ [periplasm] -> Fe3+ [cytosol] | several | - | - | -
Ferrichrome diffusion extracellular to periplasm | Ferrichrome [extracellular space] <-> Ferrichrome [periplasm] | several | - | - | -
Ferrichrome transport via ABC module, periplasmatic | ATP [cytosol] + Ferrichrome [periplasm] + H2O [cytosol] -> ADP [cytosol] + Ferrichrome [cytosol] + H+ [cytosol] + phosphate [cytosol] | several | 3.6.3.34 | - | -
Folate secretion, periplasmatic | Folate [cytosol] -> Folate [periplasm] | several | - | - | -
Folate diffusion extracellular to periplasm | Folate [extracellular space] <-> Folate [periplasm] | several | - | - | -
Formate diffusion extracellular to periplasm | Formate [extracellular space] <-> Formate [periplasm] | several | - | - | -
formate transport in via proton symport, periplasmatic | Formate [periplasm] + H+ [periplasm] <-> Formate [cytosol] + H+ [cytosol] | several | - | - | -
D-Fructuronate diffusion extracellular to periplasm | D-Fructuronate [extracellular space] <-> D-Fructuronate [periplasm] | several | - | - | -
D-fructuronate transport via proton symport, reversible, periplasmatic | D-Fructuronate [periplasm] + H+ [periplasm] <-> D-Fructuronate [cytosol] + H+ [cytosol] | several | - | - | -
D-Fructose diffusion extracellular to periplasm | D-Fructose [extracellular space] <-> D-Fructose [periplasm] | several | - | - | -
D-fructose transport via PEP:Pyr PTS, periplasmatic | D-Fructose [periplasm] + Phosphoenolpyruvate [cytosol] -> D-Fructose 1-phosphate [cytosol] + Pyruvate [cytosol] | several | - | - | -
L-Fucose 1-phosphate diffusion extracellular to periplasm | L-Fucose 1-phosphate [extracellular space] <-> L-Fucose 1-phosphate [periplasm] | several | - | - | -
Fucose 1-phosphate transport via phosphate antiport, periplasmatic | L-Fucose 1-phosphate [periplasm] + 2 phosphate [cytosol] <-> L-Fucose 1-phosphate [cytosol] + 2 phosphate [periplasm] | several | - | - | -
Fumarate diffusion extracellular to periplasm | Fumarate [extracellular space] <-> Fumarate [periplasm] | several | - | - | -
Fumarate transport via proton symport (2 H), periplasmatic | Fumarate [periplasm] + 2 H+ [periplasm] -> Fumarate [cytosol] + 2 H+ [cytosol] | several | - | - | -
Fumarate transport via diffusion, periplasmatic | Fumarate [cytosol] <-> Fumarate [periplasm] | several | - | - | -
fumarate irreversible transport via symport, periplasmatic | Fumarate [periplasm] + H+ [periplasm] -> Fumarate [cytosol] + H+ [cytosol] | several | - | - | -
fluvstatin-glucuronide diffusion extracellular to periplasm | fluvstatin-glucuronide [extracellular space] <-> fluvstatin-glucuronide [periplasm] | several | - | - | -
Glucuronate transport in via proton symport fluvstatin-glucuronide, periplasmatic | fluvstatin-glucuronide [periplasm] + H+ [periplasm] -> fluvstatin-glucuronide [cytosol] + H+ [cytosol] | several | - | - | -
des-isopropyl-dihydro-fluvastatin-tetranor-glucuronide diffusion extracellular to periplasm | des-isopropyl-dihydro-fluvastatin-tetranor-glucuronide [extracellular space] <-> des-isopropyl-dihydro-fluvastatin-tetranor-glucuronide [periplasm] | several | - | - | -
Glucuronate transport in via proton symport des-isopropyl-dihydro-fluvastatin-tetranor-glucuronide, periplasmatic | des-isopropyl-dihydro-fluvastatin-tetranor-glucuronide [periplasm] + H+ [periplasm] -> des-isopropyl-dihydro-fluvastatin-tetranor-glucuronide [cytosol] + H+ [cytosol] | several | - | - | -
beta-glucuronidase reaction product export des-isopropyl-dihydro-fluvastatin-tetranor, periplasmatic | des-isopropyl-dihydro-fluvastatin-tetranor [cytosol] -> des-isopropyl-dihydro-fluvastatin-tetranor [periplasm] | several | - | - | -
des-isopropyl-dihydro-fluvastatin-tetranor diffusion extracellular to periplasm | des-isopropyl-dihydro-fluvastatin-tetranor [extracellular space] <-> des-isopropyl-dihydro-fluvastatin-tetranor [periplasm] | several | - | - | -
beta-glucuronidase reaction product export fluvastatin, periplasmatic | fluvastatin [cytosol] -> fluvastatin [periplasm] | several | - | - | -
fluvastatin diffusion extracellular to periplasm | fluvastatin [extracellular space] <-> fluvastatin [periplasm] | several | - | - | -
D-Glucose 6-phosphate diffusion extracellular to periplasm | D-Glucose 6-phosphate [extracellular space] <-> D-Glucose 6-phosphate [periplasm] | several | - | - | -
Glucose-6-phosphate transport via phosphate antiport, periplasmatic | D-Glucose 6-phosphate [periplasm] + 2 phosphate [cytosol] -> D-Glucose 6-phosphate [cytosol] + 2 phosphate [periplasm] | several | - | - | -
D-Galactonate diffusion extracellular to periplasm | D-Galactonate [extracellular space] <-> D-Galactonate [periplasm] | several | - | - | -
D-galactonate transport via proton symport, reversible, periplasmatic | D-Galactonate [periplasm] + H+ [periplasm] <-> D-Galactonate [cytosol] + H+ [cytosol] | several | - | - | -
D-Galactarate diffusion extracellular to periplasm | D-Galactarate [extracellular space] <-> D-Galactarate [periplasm] | several | - | - | -
galactarate transport in via proton symport, periplasmatic | D-Galactarate [periplasm] + H+ [periplasm] <-> D-Galactarate [cytosol] + H+ [cytosol] | several | - | - | -
galactitol diffusion extracellular to periplasm | galactitol [extracellular space] <-> galactitol [periplasm] | several | - | - | -
Galactitol transport via PEP:Pyr PTS, periplasmatic | galactitol [periplasm] + Phosphoenolpyruvate [cytosol] -> Galactitol 1-phosphate [cytosol] + Pyruvate [cytosol] | several | - | - | -
galacturonate transport in via proton symport, periplasmatic | D-Galacturonate [cytosol] + H+ [cytosol] <-> D-Galacturonate [periplasm] + H+ [periplasm] | several | - | - | -
D-Galacturonate diffusion extracellular to periplasm | D-Galacturonate [extracellular space] <-> D-Galacturonate [periplasm] | several | - | - | -
D-Galactose diffusion extracellular to periplasm | D-Galactose [extracellular space] <-> D-Galactose [periplasm] | several | - | - | -
D-galactose transport via ABC system, periplasmatic | ATP [cytosol] + D-Galactose [periplasm] + H2O [cytosol] -> ADP [cytosol] + D-Galactose [cytosol] + H+ [cytosol] + phosphate [cytosol] | several | 3.6.3.17 | - | -
Galactose Transport (Uniport), periplasmatic | D-Galactose [periplasm] <-> D-Galactose [cytosol] | several | - | - | -
D-Galactose Transport via Proton Symport, periplasmatic | D-Galactose [periplasm] + 2 H+ [periplasm] -> D-Galactose [cytosol] + 2 H+ [cytosol] | several | - | - | -
D-Glucosamine diffusion extracellular to periplasm | D-Glucosamine [extracellular space] <-> D-Glucosamine [periplasm] | several | - | - | -
D-glucosamine transport via PEP:Pyr PTS, periplasmatic | D-Glucosamine [periplasm] + Phosphoenolpyruvate [cytosol] -> D-Glucosamine 6-phosphate [cytosol] + Pyruvate [cytosol] | several | - | - | -
gamma-butyrobetaine transport, periplasmatic | gamma-butyrobetaine [cytosol] -> gamma-butyrobetaine [periplasm] | several | - | - | -
Glycocholate diffusion extracellular to periplasm | glycocholate [extracellular space] <-> glycocholate [periplasm] | several | - | - | -
glucuronide-conjugate of 3-methoxy-acetaminophen diffusion extracellular to periplasm | glucuronide-conjugate of 3-methoxy-acetaminophen [extracellular space] <-> glucuronide-conjugate of 3-methoxy-acetaminophen [periplasm] | several | - | - | -
Glucuronate transport in via proton symport glucuronide-conjugate of 3-methoxy-acetaminophen, periplasmatic | glucuronide-conjugate of 3-methoxy-acetaminophen [periplasm] + H+ [periplasm] -> glucuronide-conjugate of 3-methoxy-acetaminophen [cytosol] + H+ [cytosol] | several | - | - | -
D-gluconate diffusion extracellular to periplasm | D-gluconate [extracellular space] <-> D-gluconate [periplasm] | several | - | - | -
D-gluconate transport via proton symport, reversible, periplasmatic | D-gluconate [periplasm] + H+ [periplasm] <-> D-gluconate [cytosol] + H+ [cytosol] | several | - | - | -
D-glucarate(2-) diffusion extracellular to periplasm | D-glucarate(2-) [extracellular space] <-> D-glucarate(2-) [periplasm] | several | - | - | -
glucarate transport in via proton symport, periplasmatic | D-glucarate(2-) [periplasm] + H+ [periplasm] <-> D-glucarate(2-) [cytosol] + H+ [cytosol] | several | - | - | -
D-glucuronate diffusion extracellular to periplasm | D-glucuronate [extracellular space] <-> D-glucuronate [periplasm] | several | - | - | -
glucuronate transport in via proton symport, periplasmatic | D-glucuronate [periplasm] + H+ [periplasm] <-> D-glucuronate [cytosol] + H+ [cytosol] | several | - | - | -
D-glucose diffusion extracellular to periplasm | D-glucose [extracellular space] <-> D-glucose [periplasm] | several | - | - | -
D-glucose transport via ABC system, periplasmatic | ATP [cytosol] + D-glucose [periplasm] + H2O [cytosol] -> ADP [cytosol] + D-glucose [cytosol] + H+ [cytosol] + phosphate [cytosol] | several | 3.6.3.17 | - | -
D-glucose transport via PEP:Pyr PTS, periplasmatic | D-glucose [periplasm] + Phosphoenolpyruvate [cytosol] -> D-Glucose 6-phosphate [cytosol] + Pyruvate [cytosol] | several | - | - | -
L-glutamine diffusion extracellular to periplasm | L-glutamine [extracellular space] <-> L-glutamine [periplasm] | several | - | - | -
L-glutamine transport via ABC system, periplasmatic | ATP [cytosol] + L-glutamine [periplasm] + H2O [cytosol] -> ADP [cytosol] + L-glutamine [cytosol] + H+ [cytosol] + phosphate [cytosol] | several | 3.6.3.21 | - | -
L-glutamine reversible transport via proton symport, periplasmatic | L-glutamine [periplasm] + H+ [periplasm] <-> L-glutamine [cytosol] + H+ [cytosol] | several | - | - | -
Galantamine Glucuronide diffusion extracellular to periplasm | Galantamine Glucuronide [extracellular space] <-> Galantamine Glucuronide [periplasm] | several | - | - | -
Glucuronate transport in via proton symport Galantamine Glucuronide, periplasmatic | Galantamine Glucuronide [periplasm] + H+ [periplasm] -> Galantamine Glucuronide [cytosol] + H+ [cytosol] | several | - | - | -
beta-glucuronidase reaction product export Galantamine, periplasmatic | Galantamine [cytosol] -> Galantamine [periplasm] | several | - | - | -
Galantamine diffusion extracellular to periplasm | Galantamine [extracellular space] <-> Galantamine [periplasm] | several | - | - | -
L-glutamate diffusion extracellular to periplasm | L-glutamate [extracellular space] <-> L-glutamate [periplasm] | several | - | - | -
L-glutamate transport via ABC system, periplasmatic | ATP [cytosol] + L-glutamate [periplasm] + H2O [cytosol] -> ADP [cytosol] + L-glutamate [cytosol] + H+ [cytosol] + phosphate [cytosol] | several | 3.6.3.21 | - | -
L-glutamate transport in via proton symport, periplasmatic | L-glutamate [periplasm] + H+ [periplasm] -> L-glutamate [cytosol] + H+ [cytosol] | several | - | - | -
Major Facilitator (Mfs) Tcdb:2.A.18.6.3, periplasmatic | L-glutamate [periplasm] + Sodium [periplasm] -> L-glutamate [cytosol] + Sodium [cytosol] | several | - | - | -
Glycyl-L-asparagine diffusion extracellular to periplasm | Glycyl-L-asparagine [extracellular space] <-> Glycyl-L-asparagine [periplasm] | several | - | - | -
Glycyl-L-asparagine transport via ABC system, periplasmatic | ATP [cytosol] + Glycyl-L-asparagine [periplasm] + H2O [cytosol] -> ADP [cytosol] + Glycyl-L-asparagine [cytosol] + H+ [cytosol] + phosphate [cytosol] | several | - | - | -